One subsystem of Lactobacillus salivarius strain KLF005 (Tjmoutinho/Lactobacillus), a genome-scale metabolic model of Ligilactobacillus salivarius: 7 reactions and 8 genes.
The model file names no subsystems; reactions are grouped by the subsystem or pathway that their identifiers have in BiGG, VMH, KEGG or MetaCyc, so a group may be only a fragment of its pathway.

1. dTTP:alpha-D-glucose-1-phosphate thymidylyltransferase, EC 2.7.7.24
   Glucose-1-phosphate + TTP ⇌ PPi + dTDPglucose  (cytosol)
   Genes: 1624__SBML_DOTYSBML_DOT__peg_._974

2. dTDPglucose 4,6-hydro-lyase, EC 4.2.1.46
   dTDPglucose → H2O + dTDP-4-oxo-6-deoxy-D-glucose  (cytosol)
   Genes: 1624__SBML_DOTYSBML_DOT__peg_._972

3. dTDP-4-dehydro-6-deoxy-D-glucose 3,5-epimerase, EC 5.1.3.13
   dTDP-4-oxo-6-deoxy-D-glucose ⇌ dTDP-4-oxo-L-rhamnose  (cytosol)
   Genes: 1624__SBML_DOTYSBML_DOT__peg_._973

4. dTDP-6-deoxy-L-mannose:NADP+ 4-oxidoreductase, EC 1.1.1.133
   NADP + dTDP-rhamnose ⇌ NADPH + H+ + dTDP-4-oxo-L-rhamnose  (cytosol)
   Genes: 1624__SBML_DOTYSBML_DOT__peg_._971 or 1624__SBML_DOTYSBML_DOT__peg_._971

5. 1D-myo-Inositol 3-phosphate phosphohydrolase, EC 3.1.3.25
   H2O + Inositol 3-phosphate → Phosphate + L-Inositol  (cytosol)
   Genes: 1624__SBML_DOTYSBML_DOT__peg_._1930

6. ATP:streptomycin 6-phosphotransferase, EC 2.7.1.72
   ATP + Streptomycin ⇌ ADP + Streptomycin 6-phosphate  (cytosol)
   Genes: 1624__SBML_DOTYSBML_DOT__peg_._1882 or 1624__SBML_DOTYSBML_DOT__peg_._711

7. ATP:D-glucose 6-phosphotransferase, EC 2.7.1.1, 2.7.1.2
   ATP + D-Glucose ⇌ ADP + H+ + D-glucose-6-phosphate  (cytosol)
   Genes: 1624__SBML_DOTYSBML_DOT__peg_._762

Subsystem: Streptomycin biosynthesis